D-Alanine metabolism in an organism or community that the file does not name
Subsystem of model_bp3 (SystemsBioinformatics/pub-data), a genome-scale metabolic model of an organism or community that the file does not name. It holds 5 reactions and 5 genes.

reaction | equation | compartment | EC | gene rule | PMID
006977: R00401 (L-Alanine<=>D-Alanine) | L-Alanine <=> D-Alanine | C 00001 | - | BP1355 or BP1221 | -
003570: R02718 (ATP+D-Alanine+Poly(ribitolphosphate)<=>AMP+Diphosphate+O-D-Alanyl-poly(ribitolphosphate)) | Poly(ribitol phosphate) + D-Alanine + ATP <=> O-D-Alanyl-poly(ribitol phosphate) + Diphosphate + AMP | C 00001 | - | BP2987 | -
004470: R01344 (D-Aminoacid+Pyruvate<=>2-Oxoacid+D-Alanine) | D-Amino acid + Pyruvate <=> D-Alanine + 2-Oxo acid | C 00001 | - | BP0769 | -
000144: R01148 (D-Alanine+2-Oxoglutarate<=>Pyruvate+D-Glutamate) | 2-Oxoglutarate + D-Alanine <=> D-Glutamate + Pyruvate | C 00001 | - | BP0769 | -
000147: R01150 (ATP+2D-Alanine<=>ADP+Orthophosphate+D-Alanyl-D-alanine) | ATP + 2 D-Alanine <=> Orthophosphate + D-Alanyl-D-alanine + ADP | C 00002 | - | BP3021 | -